Methylococcus_capsulatus_str._Bath_SEED_model (yw595/SEED): Phenylalanine and Tyrosine Branches from Chorismate
Organism: Methylococcus capsulatus str. Bath
5 reactions and 3 genes.

1. L-Aspartate:2-oxoglutarate aminotransferase (rxn01270), EC 2.6.1.57
   Oxaloacetate + Pretyrosine ⇌ L-Aspartate + Prephenate  (cytosol)
   Genes: peg.783

2. Prephenate:NADP+ oxidoreductase(decarboxylating) (rxn01269), EC 1.3.1.13
   NADP + Prephenate → NADPH + CO2 + p-hydroxyphenylpyruvate  (cytosol)
   Genes: peg.782

3. L-Tyrosine:2-oxoglutarate aminotransferase (rxn00527), EC 2.6.1.1, 2.6.1.9
   2-Oxoglutarate + L-Tyrosine ⇌ L-Glutamate + p-hydroxyphenylpyruvate  (cytosol)
   Genes: peg.217 and peg.783

4. L-Phenylalanine:2-oxoglutarate aminotransferase (rxn00493), EC 2.6.1.1, 2.6.1.9
   2-Oxoglutarate + L-Phenylalanine ⇌ L-Glutamate + Phenylpyruvate  (cytosol)
   Genes: peg.217 and peg.783

5. Prephenate:NAD+ oxidoreductase(decarboxylating) (rxn01268), EC 1.3.1.43
   NAD + Prephenate → NADH + CO2 + p-hydroxyphenylpyruvate  (cytosol)
   Genes: peg.782